Phenylpropanoid biosynthesis in an organism or community that the file does not name
Subsystem of Model Exported from COBRA Toolbox (FLAGlab/MetaPeNTACore), a genome-scale metabolic model of an organism or community that the file does not name. It holds 3 reactions and 19 genes.
The model file names no subsystems; reactions are grouped by the subsystem or pathway that their identifiers have in BiGG, VMH, KEGG or MetaCyc, so a group may be only a fragment of its pathway.

- coniferyl alcohol + UDP-alpha-D-glucose → H+ + coniferin + UDP in the cytosol. 2.4.1.111-RXN, encoded by G_PHVUL.003G097400 or G_PHVUL.003G046900 or G_PHVUL.003G097200 or G_PHVUL.003G047000 or G_PHVUL.008G131100 or G_PHVUL.008G130100 or G_PHVUL.002G093300 or G_PHVUL.002G093400 or G_PHVUL.002G094950 or G_PHVUL.002G054100.
- H+ + NADPH + cinnamoyl-CoA → coenzyme A + NADP+ + cinnamaldehyde in the cytosol. cinnamaldehyde:NADP+ oxidoreductase (CoA-cinnamoylating) (EC 1.2.1.44), encoded by G_PHVUL.010G160700 or G_PHVUL.010G159000 or G_PHVUL.005G182100 or G_PHVUL.008G257700 or G_PHVUL.008G257800 or G_PHVUL.008G257900 or G_PHVUL.008G258000 or G_PHVUL.004G012500.
- 4-Coumarate + coenzyme A + ATP → 4-Coumaroyl-CoA + AMP + diphosphate in the cytosol. 4-Coumarate:CoA ligase (AMP-forming), encoded by PHVUL.003G147000.